Arachidonic acid metabolism in Homo sapiens
Subsystem of Path2Models BMID000000140905, a genome-scale metabolic model of Homo sapiens. It holds 38 reactions and 90 genes.
The model assigns no subsystems; reactions are grouped by the KEGG pathway of their KEGG reaction, so a group may be only a fragment of its pathway. Arrows are two-way because the pipeline did not curate directions.

reaction | equation | compartment | EC | gene rule | PMID
5,6-EET hydrolase | H2O + 5,6-EET <=> 5,6-DHET | intracellular | 3.3.2.10 | EPHX2 | -
8,9-EET hydrolase | H2O + 8,9-EET <=> 8,9-DHET | intracellular | 3.3.2.10 | EPHX2 | -
11,12-EET hydrolase | H2O + 11,12-EET <=> 11,12-DHET | intracellular | 3.3.2.10 | EPHX2 | -
14,15-EET hydrolase | H2O + 14,15-EET <=> 14,15-DHET | intracellular | 3.3.2.10 | EPHX2 | -
arachidonate:oxygen 5-oxidoreductase | H2O + leukotriene A4(1-) <=> 5(S)-HPTE | intracellular | 1.13.11.12, 1.13.11.34 | ALOX5 or MetaCyc_HS00336_MONOMER | -
Glutathione: 5-HPETE oxidoreductase | 2 glutathione + 5(S)-HPTE <=> glutathione disulfide(2-) + H2O + 5-hydroxy-6E,8Z,11Z,14Z-icosatetraenoate | intracellular | 1.11.1.9 | GPX6 or GPX1 or GPX2 or GPX3 or GPX5 or GPX7 | -
Glutathione: 15-HPETE oxidoreductase | 15(S)-HPETE(1-) + 2 glutathione <=> glutathione disulfide(2-) + H2O + 15(S)-HETE(1-) | intracellular | 1.11.1.9 | GPX6 or GPX1 or GPX2 or GPX3 or GPX5 or GPX7 | -
Arachidonate:oxygen 5-oxidoreductase | arachidonate + dioxygen <=> 5(S)-HPTE | intracellular | 1.13.11.12, 1.13.11.34 | ALOX5 or MetaCyc_HS00336_MONOMER | -
(7E,9E,11Z,14Z)-(5S,6S)-5,6-Epoxyicosa-7,9,11,14-tetraenoate hydrolase | H2O + leukotriene A4(1-) <=> leukotriene B4(1-) | intracellular | 3.3.2.6 | LTA4H or MetaCyc_HS03372_MONOMER | -
(6Z,8E,10E,14Z)-(5S,12R)-5,12-Dihydroxyicosa-6,8,10,14-tetraenoate,NADPH:oxygen oxidoreductase (20-hydroxylating) | H(+) + dioxygen + NADPH + leukotriene B4(1-) <=> 20-hydroxy-leukotriene B4(1-) + H2O + NADP(+) | intracellular | 1.14.13.30 | CYP4F8 or CYP4F22 or CYP4F3 or CYP4F11 or CYP4F2 or MetaCyc_HS02675_MONOMER | -
R07052 | H2O + NADP(+) + 5,6-EET <=> H(+) + arachidonate + dioxygen + NADPH | intracellular | 1.14.14.1 | CYP2B6 or CYP2C19 or CYP2C8 or CYP2C9 or CYP2C18 or CYP2J2 | -
R07051 | H2O + NADP(+) + 8,9-EET <=> H(+) + arachidonate + dioxygen + NADPH | intracellular | 1.14.14.1 | CYP2B6 or CYP2C19 or CYP2C8 or CYP2C9 or CYP2C18 or CYP2J2 | -
R07050 | H2O + NADP(+) + 11,12-EET <=> H(+) + arachidonate + dioxygen + NADPH | intracellular | 1.14.14.1 | CYP2B6 or CYP2C19 or CYP2C8 or CYP2C9 or CYP2C18 or CYP2J2 or CYP4A11 or CYP4A22 | -
R07048 | H2O + NADP(+) + 14,15-EET <=> H(+) + arachidonate + dioxygen + NADPH | intracellular | 1.14.14.1 | CYP2B6 or CYP2C19 or CYP2C8 or CYP2C9 or CYP2C18 or CYP2J2 | -
R07054 | H2O + NADP(+) + 16(R)-HETE <=> H(+) + arachidonate + dioxygen + NADPH | intracellular | 1.14.14.1 | CYP2C19 or CYP2C8 or CYP2C9 or CYP2C18 | -
Arachidonate:oxygen 8-oxidoreductase | arachidonate + dioxygen <=> (5Z,9E,11Z,14Z)-(8R)-8-hydroperoxyicosa-5,9,11,14-tetraenoate | intracellular | 1.13.11.-, 1.13.11.40 | ALOX15B | -
Arachidonate: oxygen 12-oxidoreductase | arachidonate + dioxygen <=> 12(R)-HPETE | intracellular | 1.13.11.-, 1.13.11.31 | ALOX12B | -
Arachidonic acid:oxygen 1-oxidoreductase | H2O + NADP(+) + 20-HETE <=> H(+) + arachidonate + dioxygen + NADPH | intracellular | 1.14.13.30, 1.14.15.3 | CYP2U1 or CYP4F8 or CYP4F22 or CYP4F3 or CYP4F11 or CYP4F2 or CYP4A11 or CYP4A22 | -
R07046 | H2O + NADP(+) + 19(S)-HETE <=> H(+) + arachidonate + dioxygen + NADPH | intracellular | 1.14.14.1 | CYP2U1 or CYP2E1 or CYP2J2 | -
arachidonate:oxygen 12-oxidoreductase | arachidonate + dioxygen <=> 12(S)-HPETE(1-) | intracellular | 1.13.11.31 | ALOX12 or MetaCyc_HS03167_MONOMER | -
Arachidonate:oxygen 15-oxidoreductase | arachidonate + dioxygen <=> 15(S)-HPETE(1-) | intracellular | 1.13.11.33 | ALOX15 or ALOX15B or MetaCyc_HS11395_MONOMER or MetaCyc_HS10063_MONOMER | -
R07042 | 15(S)-HPETE(1-) <=> 15H-11,12-EETA | intracellular | 1.14.14.1 | CYP2C19 or CYP2C8 or CYP2C9 or CYP2C18 or CYP2J2 | -
R07044 | H2O + 15H-11,12-EETA <=> 11,12,15-THETA | intracellular | 1.14.14.1 | CYP2J2 | -
R07043 | 15(S)-HPETE(1-) <=> 11H-14,15-EETA | intracellular | 1.14.14.1 | CYP2C19 or CYP2C8 or CYP2C9 or CYP2C18 or CYP2J2 | -
R07045 | H2O + 11H-14,15-EETA <=> 11,14,15-THETA | intracellular | 1.14.14.1 | CYP2J2 | -
Phosphatidylcholine 2-acylhydrolase | arachidonate + 1-acylglycerophosphocholine <=> a 1,2-diacyl-sn-glycero-3-phosphocholine + H2O | intracellular | 3.1.1.4 | PLA2G4B or PLAAT3 or PLA2G4E or PLB1 or PLA2G4F or PLA2G2D or PLA2G4D or PLA2G2E or PLA2G2C or PLA2G3 or PLA2G1B or PLA2G2A or PLA2G4A or PLA2G5 or PLA2G2F or PLA2G12A or PLA2G6 or PLA2G10 or PLA2G12B or PLA2G4C or JMJD7-PLA2G4B | -
Arachidonate:oxygen oxidoreductase | arachidonate + 2 dioxygen <=> PGG2 | intracellular | 1.14.99.1, 5.3.99.2 | PTGS1 or PTGS2 | -
reduced acceptor:prostaglandin G2 oxidoreductase | H2O + prostaglandin H2(1-) + an oxidized electron acceptor <=> AH2 + PGG2 | intracellular | 1.14.99.1 | PTGS1 or PTGS2 | -
11-epi-Prostaglandin F2alpha:NADP+ 11-oxidoreductase | H(+) + NADPH + prostaglandin D2(1-) <=> NADP(+) + 11-epi-PGF2a | intracellular | 1.1.1.188 | AKR1C3 | -
(5Z,13E)-(15S)-9alpha,11alpha,15-trihydroxyprosta-5,13-dienoate:NADP+ 9-oxidoreductase | H(+) + NADPH + prostaglandin E2 <=> prostaglandin F2alpha(1-) + NADP(+) | intracellular | 1.1.1.184, 1.1.1.189 | CBR1 or CBR3 or MetaCyc_HS08378_MONOMER | -
thioredoxin:(5Z,9alpha,11alpha,13E,15S)-9,11-epidioxy-15-hydroxy-prosta-5,13-dienoate oxidoreductase | thioredoxin + prostaglandin H2(1-) <=> prostaglandin F2alpha(1-) + thioredoxin disulfide | intracellular | 1.11.1.20 | PRXL2B | -
(7E,9E,11Z,14Z)-(5S,6S)-5,6-Epoxyicosa-7,9,11,14-tetraenoate:glutathione leukotriene-transferase (epoxide-ring-opening) | leukotriene A4(1-) + glutathione <=> leukotriene C4 | intracellular | 4.4.1.20 | LTC4S or MetaCyc_HS08566_MONOMER | -
(5-Glutamyl)-peptide:amino-acid 5-glutamyltransferase | H(+) + an L-amino acid + leukotriene C4 <=> 5-L-glutamyl amino acid + leukotriene D4 | intracellular | 2.3.2.2 | GGT6 or GGT1 or GGT7 or GGT5 or MetaCyc_G66_32539_MONOMER or MetaCyc_HS01949_MONOMER or MetaCyc_HS05767_MONOMER or MetaCyc_HS11435_MONOMER or MetaCyc_MONOMER_16808 or MetaCyc_MONOMER_16807 | -
R05055 | H2O + leukotriene D4 <=> leukotriene E4(1-) + glycine | intracellular | 2.3.2.-, 2.3.2.2, 3.4.13.19, 3.4.14.6 | MetaCyc_HS09532_MONOMER or MetaCyc_HS00367_MONOMER | -
(5Z,13E)-(15S)-9alpha,11alpha-Epidioxy-15-hydroxyprosta-5,13- dienoate 6-isomerase | prostaglandin I2(1-) <=> prostaglandin H2(1-) | intracellular | 5.3.99.4 | PTGIS or MetaCyc_HS04738_MONOMER | -
(5Z,13E)-(15S)-9alpha,11alpha-epidioxy-15-hydroxyprosta-5,13- dienoate E-isomerase | prostaglandin H2(1-) <=> prostaglandin E2 | intracellular | 5.3.99.3 | PTGES3 or PTGES2 or PTGES or MetaCyc_HS07514_MONOMER or MetaCyc_HS03359_MONOMER or MetaCyc_HS07518_MONOMER | -
(5Z,13E)-(15S)-9alpha,11alpha-Epidioxy-15-hydroxyprosta-5,13-thromboxane-A2-isomerase | prostaglandin H2(1-) <=> thromboxane A2(1-) | intracellular | 5.3.99.5 | TBXAS1 or MetaCyc_HS00728_MONOMER | -
(5Z,13E)-(15S)-9alpha,11alpha-Epidioxy-15-hydroxyprosta-5,13- dienoate D-isomerase | prostaglandin H2(1-) <=> prostaglandin D2(1-) | intracellular | 5.3.99.2 | HPGDS or PTGDS or MetaCyc_HS02989_MONOMER or MetaCyc_HS08788_MONOMER | -